One subsystem of 376_genome (pavan-kumar-s/community_modelling), a genome-scale metabolic model of an organism or community that the file does not name: 5 reactions and 5 genes.

reaction | equation | compartment | EC | gene rule | PMID
1-Deoxy-D-xylulose-5-phosphate pyruvate-lyase (carboxylating) | Pyruvate + H+ + Glyceraldehyde3-phosphate -> CO2 + 1-deoxy-D-xylulose5-phosphate | cytosol | 2.2.1.7, 4.1.3.37 | NODE_1_1939250_1937358 or NODE_6_283679_281958 | -
thiazole synthase | 1-deoxy-D-xylulose5-phosphate + C-terminal Gly-NH-CH(2)-C(O)SH residue + Iminoglycine -> 2 H2O + (2R,5Z)-4-methyl-5-[2-(phosphonatooxy)ethylidene]-2,5-dihydro-1,3-thiazole-2-carboxylate + C-terminal Gly-Gly residue | cytosol | 2.8.1.10 | NODE_3_334203_334970 | -
2-iminoacetate synthase | NADPH + S-Adenosyl-L-methionine + L-Tyrosine -> H+ + NADP + L-Methionine + 5'-Deoxyadenosine + Iminoglycine + p-Cresol | cytosol | 4.1.99.19 | NODE_3_336761_337867 | -
RXN-9787 | L-Cysteine + a [ThiI sulfur-carrier protein]-L-cysteine -> L-Alanine + a ThiI persulfide | cytosol | 2.8.1.7 | NODE_1_912830_914032 | -
RXN-9788 | 2 Reducedferredoxin + a ThiI persulfide + Adenylated-ThiS-Proteins -> AMP + 2 Oxidizedferredoxin + a [ThiI sulfur-carrier protein]-L-cysteine + C-terminal Gly-NH-CH(2)-C(O)SH residue | cytosol | 2.8.1.7 | NODE_1_912830_914032 | -

Genes: NODE_1_1939250_1937358, NODE_6_283679_281958, NODE_1_912830_914032, NODE_3_334203_334970, NODE_3_336761_337867

Subsystem: THIAZOLE-SYN-GS1